# Metabolic pathways - Bradyrhizobium guangzhouense (part 1 of 10)
KEGG pathway bgz01100
Organism: Bradyrhizobium guangzhouense (Prokaryotes > Bacteria > Alphaproteobacteria > Bradyrhizobium)
Derived from the reference map by orthology, which does not show that the pathway is active here.
Only part of this genome's gene assignments is listed here.
Class: Pathway map

[Fatty acid biosynthesis, elongation (module M00083, complete in this genome)]
(1) Acetyl-[acyl-carrier protein] + Malonyl-[acyl-carrier protein] <=> Acetoacetyl-[acp]. Acetyl-[acyl-carrier protein] + Malonyl-[acyl-carrier protein] <=> Acetoacetyl-[acp] + CO2 + Acyl-carrier protein (R04355, EC 2.3.1.179, 2.3.1.41). Catalysed by 3-oxoacyl-[acyl-carrier-protein] synthase I: XH91_00315; 3-oxoacyl-[acyl-carrier-protein] synthase II: fabF (XH91_20340), XH91_21460, XH91_21465, fabF (XH91_26370).
(2) Acetoacetyl-[acp] <=> (3R)-3-Hydroxybutanoyl-[acyl-carrier protein]. (3R)-3-Hydroxybutanoyl-[acyl-carrier protein] + NADP+ <=> Acetoacetyl-[acp] + NADPH + H+ (R04533, EC 1.1.1.100). Catalysed by 3-oxoacyl-[acyl-carrier protein] reductase: XH91_05215, XH91_06320, XH91_06325, XH91_08755, XH91_09475, fabG (XH91_20350), XH91_25325, XH91_31130, XH91_31870, XH91_31955, XH91_34155, XH91_36910, XH91_37785.
(3) (3R)-3-Hydroxybutanoyl-[acyl-carrier protein] <=> But-2-enoyl-[acyl-carrier protein]. (3R)-3-Hydroxybutanoyl-[acyl-carrier protein] <=> But-2-enoyl-[acyl-carrier protein] + H2O (R04428, EC 4.2.1.59). Catalysed by 3-hydroxyacyl-[acyl-carrier protein] dehydratase / trans-2-decenoyl-[acyl-carrier protein] isomerase: XH91_00320; 3-hydroxyacyl-[acyl-carrier-protein] dehydratase: fabZ (XH91_16685), XH91_21455.
(4) But-2-enoyl-[acyl-carrier protein] <=> Butyryl-[acp]. Butyryl-[acp] + NAD+ <=> But-2-enoyl-[acyl-carrier protein] + NADH + H+ (R04429, EC 1.3.1.9). Catalysed by enoyl-[acyl-carrier protein] reductase I: XH91_00305, XH91_10170, XH91_25725. Alternatively: Butyryl-[acp] + NADP+ <=> But-2-enoyl-[acyl-carrier protein] + NADPH + H+ (R04430, EC 1.3.1.10). Catalysed by enoyl-[acyl-carrier protein] reductase I: XH91_00305, XH91_10170, XH91_25725.
(5) Butyryl-[acp] + Malonyl-[acyl-carrier protein] <=> 3-Oxohexanoyl-[acp]. Butyryl-[acp] + Malonyl-[acyl-carrier protein] <=> 3-Oxohexanoyl-[acp] + CO2 + Acyl-carrier protein (R04952, EC 2.3.1.179, 2.3.1.41). Catalysed by 3-oxoacyl-[acyl-carrier-protein] synthase I: XH91_00315; 3-oxoacyl-[acyl-carrier-protein] synthase II: fabF, XH91_21460, XH91_21465.
(6) 3-Oxohexanoyl-[acp] <=> (3R)-3-Hydroxyhexanoyl-[acyl-carrier protein]. (3R)-3-Hydroxyhexanoyl-[acyl-carrier protein] + NADP+ <=> 3-Oxohexanoyl-[acp] + NADPH + H+ (R04953, EC 1.1.1.100). Catalysed by 3-oxoacyl-[acyl-carrier protein] reductase: XH91_05215, XH91_06320, XH91_06325, XH91_08755, XH91_09475, fabG, XH91_25325, XH91_31130, XH91_31870, XH91_31955, XH91_34155, XH91_36910, XH91_37785.
(7) (3R)-3-Hydroxyhexanoyl-[acyl-carrier protein] <=> trans-Hex-2-enoyl-[acp]. (3R)-3-Hydroxyhexanoyl-[acyl-carrier protein] <=> trans-Hex-2-enoyl-[acp] + H2O (R04954, EC 4.2.1.59). Catalysed by 3-hydroxyacyl-[acyl-carrier protein] dehydratase / trans-2-decenoyl-[acyl-carrier protein] isomerase: XH91_00320; 3-hydroxyacyl-[acyl-carrier-protein] dehydratase: fabZ, XH91_21455.
(8) trans-Hex-2-enoyl-[acp] <=> Hexanoyl-[acp]. Hexanoyl-[acp] + NAD+ <=> trans-Hex-2-enoyl-[acp] + NADH + H+ (R04955, EC 1.3.1.9). Catalysed by enoyl-[acyl-carrier protein] reductase I: XH91_00305, XH91_10170, XH91_25725. Alternatively: Hexanoyl-[acp] + NADP+ <=> trans-Hex-2-enoyl-[acp] + NADPH + H+ (R04956, EC 1.3.1.10). Catalysed by enoyl-[acyl-carrier protein] reductase I: XH91_00305, XH91_10170, XH91_25725.
(9) Hexanoyl-[acp] + Malonyl-[acyl-carrier protein] <=> 3-Oxooctanoyl-[acp]. Hexanoyl-[acp] + Malonyl-[acyl-carrier protein] <=> 3-Oxooctanoyl-[acp] + CO2 + Acyl-carrier protein (R04957, EC 2.3.1.179, 2.3.1.41). Catalysed by 3-oxoacyl-[acyl-carrier-protein] synthase I: XH91_00315; 3-oxoacyl-[acyl-carrier-protein] synthase II: fabF, XH91_21460, XH91_21465.
(10) 3-Oxooctanoyl-[acp] <=> (3R)-3-Hydroxyoctanoyl-[acyl-carrier protein]. (3R)-3-Hydroxyoctanoyl-[acyl-carrier protein] + NADP+ <=> 3-Oxooctanoyl-[acp] + NADPH + H+ (R04536, EC 1.1.1.100). Catalysed by 3-oxoacyl-[acyl-carrier protein] reductase: XH91_05215, XH91_06320, XH91_06325, XH91_08755, XH91_09475, fabG, XH91_25325, XH91_31130, XH91_31870, XH91_31955, XH91_34155, XH91_36910, XH91_37785.
(11) (3R)-3-Hydroxyoctanoyl-[acyl-carrier protein] <=> trans-Oct-2-enoyl-[acp]. (3R)-3-Hydroxyoctanoyl-[acyl-carrier protein] <=> trans-Oct-2-enoyl-[acp] + H2O (R04537, EC 4.2.1.59). Catalysed by 3-hydroxyacyl-[acyl-carrier protein] dehydratase / trans-2-decenoyl-[acyl-carrier protein] isomerase: XH91_00320; 3-hydroxyacyl-[acyl-carrier-protein] dehydratase: fabZ, XH91_21455.
(12) trans-Oct-2-enoyl-[acp] <=> Octanoyl-[acp]. Octanoyl-[acp] + NAD+ <=> trans-Oct-2-enoyl-[acp] + NADH + H+ (R04958, EC 1.3.1.9). Catalysed by enoyl-[acyl-carrier protein] reductase I: XH91_00305, XH91_10170, XH91_25725. Alternatively: Octanoyl-[acp] + NADP+ <=> trans-Oct-2-enoyl-[acp] + NADPH + H+ (R04959, EC 1.3.1.10). Catalysed by enoyl-[acyl-carrier protein] reductase I: XH91_00305, XH91_10170, XH91_25725.
(13) Octanoyl-[acp] + Malonyl-[acyl-carrier protein] <=> 3-Oxodecanoyl-[acp]. Octanoyl-[acp] + Malonyl-[acyl-carrier protein] <=> 3-Oxodecanoyl-[acp] + CO2 + Acyl-carrier protein (R04960, EC 2.3.1.179, 2.3.1.41). Catalysed by 3-oxoacyl-[acyl-carrier-protein] synthase I: XH91_00315; 3-oxoacyl-[acyl-carrier-protein] synthase II: fabF, XH91_21460, XH91_21465.
(14) 3-Oxodecanoyl-[acp] <=> (3R)-3-Hydroxydecanoyl-[acyl-carrier protein]. (3R)-3-Hydroxydecanoyl-[acyl-carrier protein] + NADP+ <=> 3-Oxodecanoyl-[acp] + NADPH (R04534, EC 1.1.1.100). Catalysed by 3-oxoacyl-[acyl-carrier protein] reductase: XH91_05215, XH91_06320, XH91_06325, XH91_08755, XH91_09475, fabG, XH91_25325, XH91_31130, XH91_31870, XH91_31955, XH91_34155, XH91_36910, XH91_37785.
(15) (3R)-3-Hydroxydecanoyl-[acyl-carrier protein] <=> trans-Dec-2-enoyl-[acp]. (3R)-3-Hydroxydecanoyl-[acyl-carrier protein] <=> trans-Dec-2-enoyl-[acp] + H2O (R04535, EC 4.2.1.59). Catalysed by 3-hydroxyacyl-[acyl-carrier protein] dehydratase / trans-2-decenoyl-[acyl-carrier protein] isomerase: XH91_00320; 3-hydroxyacyl-[acyl-carrier-protein] dehydratase: fabZ, XH91_21455.
(16) trans-Dec-2-enoyl-[acp] <=> Decanoyl-[acp]. Decanoyl-[acp] + NAD+ <=> trans-Dec-2-enoyl-[acp] + NADH + H+ (R04961, EC 1.3.1.9). Catalysed by enoyl-[acyl-carrier protein] reductase I: XH91_00305, XH91_10170, XH91_25725. Alternatively: Decanoyl-[acp] + NADP+ <=> trans-Dec-2-enoyl-[acp] + NADPH + H+ (R04962, EC 1.3.1.10). Catalysed by enoyl-[acyl-carrier protein] reductase I: XH91_00305, XH91_10170, XH91_25725.
(17) Decanoyl-[acp] + Malonyl-[acyl-carrier protein] <=> 3-Oxododecanoyl-[acp]. Decanoyl-[acp] + Malonyl-[acyl-carrier protein] <=> 3-Oxododecanoyl-[acp] + CO2 + Acyl-carrier protein (R04963, EC 2.3.1.179, 2.3.1.41). Catalysed by 3-oxoacyl-[acyl-carrier-protein] synthase I: XH91_00315; 3-oxoacyl-[acyl-carrier-protein] synthase II: fabF, XH91_21460, XH91_21465.
(18) 3-Oxododecanoyl-[acp] <=> (3R)-3-Hydroxydodecanoyl-[acyl-carrier protein]. (3R)-3-Hydroxydodecanoyl-[acyl-carrier protein] + NADP+ <=> 3-Oxododecanoyl-[acp] + NADPH + H+ (R04964, EC 1.1.1.100). Catalysed by 3-oxoacyl-[acyl-carrier protein] reductase: XH91_05215, XH91_06320, XH91_06325, XH91_08755, XH91_09475, fabG, XH91_25325, XH91_31130, XH91_31870, XH91_31955, XH91_34155, XH91_36910, XH91_37785.
(19) (3R)-3-Hydroxydodecanoyl-[acyl-carrier protein] <=> trans-Dodec-2-enoyl-[acp]. (3R)-3-Hydroxydodecanoyl-[acyl-carrier protein] <=> trans-Dodec-2-enoyl-[acp] + H2O (R04965, EC 4.2.1.59). Catalysed by 3-hydroxyacyl-[acyl-carrier protein] dehydratase / trans-2-decenoyl-[acyl-carrier protein] isomerase: XH91_00320; 3-hydroxyacyl-[acyl-carrier-protein] dehydratase: fabZ, XH91_21455.
(20) trans-Dodec-2-enoyl-[acp] <=> Dodecanoyl-[acyl-carrier protein]. Dodecanoyl-[acyl-carrier protein] + NAD+ <=> trans-Dodec-2-enoyl-[acp] + NADH + H+ (R04724, EC 1.3.1.9). Catalysed by enoyl-[acyl-carrier protein] reductase I: XH91_00305, XH91_10170, XH91_25725. Alternatively: Dodecanoyl-[acyl-carrier protein] + NADP+ <=> trans-Dodec-2-enoyl-[acp] + NADPH + H+ (R04725, EC 1.3.1.10). Catalysed by enoyl-[acyl-carrier protein] reductase I: XH91_00305, XH91_10170, XH91_25725.
(21) Dodecanoyl-[acyl-carrier protein] + Malonyl-[acyl-carrier protein] <=> 3-Oxotetradecanoyl-[acp]. Dodecanoyl-[acyl-carrier protein] + Malonyl-[acyl-carrier protein] <=> 3-Oxotetradecanoyl-[acp] + CO2 + Acyl-carrier protein (R04726, EC 2.3.1.179, 2.3.1.41). Catalysed by 3-oxoacyl-[acyl-carrier-protein] synthase I: XH91_00315; 3-oxoacyl-[acyl-carrier-protein] synthase II: fabF, XH91_21460, XH91_21465.
(22) 3-Oxotetradecanoyl-[acp] <=> (3R)-3-Hydroxytetradecanoyl-[acyl-carrier protein]. (3R)-3-Hydroxytetradecanoyl-[acyl-carrier protein] + NADP+ <=> 3-Oxotetradecanoyl-[acp] + NADPH + H+ (R04566, EC 1.1.1.100). Catalysed by 3-oxoacyl-[acyl-carrier protein] reductase: XH91_05215, XH91_06320, XH91_06325, XH91_08755, XH91_09475, fabG, XH91_25325, XH91_31130, XH91_31870, XH91_31955, XH91_34155, XH91_36910, XH91_37785.
(23) (3R)-3-Hydroxytetradecanoyl-[acyl-carrier protein] <=> trans-Tetradec-2-enoyl-[acp]. (3R)-3-Hydroxytetradecanoyl-[acyl-carrier protein] <=> trans-Tetradec-2-enoyl-[acp] + H2O (R04568, EC 4.2.1.59). Catalysed by 3-hydroxyacyl-[acyl-carrier protein] dehydratase / trans-2-decenoyl-[acyl-carrier protein] isomerase: XH91_00320; 3-hydroxyacyl-[acyl-carrier-protein] dehydratase: fabZ, XH91_21455.
(24) trans-Tetradec-2-enoyl-[acp] <=> Tetradecanoyl-[acp]. Tetradecanoyl-[acp] + NAD+ <=> trans-Tetradec-2-enoyl-[acp] + NADH + H+ (R04966, EC 1.3.1.9). Catalysed by enoyl-[acyl-carrier protein] reductase I: XH91_00305, XH91_10170, XH91_25725. Alternatively: Tetradecanoyl-[acp] + NADP+ <=> trans-Tetradec-2-enoyl-[acp] + NADPH + H+ (R04967, EC 1.3.1.10). Catalysed by enoyl-[acyl-carrier protein] reductase I: XH91_00305, XH91_10170, XH91_25725.
(25) Tetradecanoyl-[acp] + Malonyl-[acyl-carrier protein] <=> 3-Oxohexadecanoyl-[acp]. Tetradecanoyl-[acp] + Malonyl-[acyl-carrier protein] <=> 3-Oxohexadecanoyl-[acp] + CO2 + Acyl-carrier protein (R04968, EC 2.3.1.179, 2.3.1.41). Catalysed by 3-oxoacyl-[acyl-carrier-protein] synthase I: XH91_00315; 3-oxoacyl-[acyl-carrier-protein] synthase II: fabF, XH91_21460, XH91_21465.
(26) 3-Oxohexadecanoyl-[acp] <=> (3R)-3-Hydroxypalmitoyl-[acyl-carrier protein]. (3R)-3-Hydroxypalmitoyl-[acyl-carrier protein] + NADP+ <=> 3-Oxohexadecanoyl-[acp] + NADPH + H+ (R04543, EC 1.1.1.100). Catalysed by 3-oxoacyl-[acyl-carrier protein] reductase: XH91_05215, XH91_06320, XH91_06325, XH91_08755, XH91_09475, fabG, XH91_25325, XH91_31130, XH91_31870, XH91_31955, XH91_34155, XH91_36910, XH91_37785.
(27) (3R)-3-Hydroxypalmitoyl-[acyl-carrier protein] <=> trans-Hexadec-2-enoyl-[acp]. (3R)-3-Hydroxypalmitoyl-[acyl-carrier protein] <=> trans-Hexadec-2-enoyl-[acp] + H2O (R04544, EC 4.2.1.59). Catalysed by 3-hydroxyacyl-[acyl-carrier protein] dehydratase / trans-2-decenoyl-[acyl-carrier protein] isomerase: XH91_00320; 3-hydroxyacyl-[acyl-carrier-protein] dehydratase: fabZ, XH91_21455.
(28) trans-Hexadec-2-enoyl-[acp] <=> Hexadecanoyl-[acp]. Hexadecanoyl-[acp] + NAD+ <=> trans-Hexadec-2-enoyl-[acp] + NADH + H+ (R04969, EC 1.3.1.9). Catalysed by enoyl-[acyl-carrier protein] reductase I: XH91_00305, XH91_10170, XH91_25725. Alternatively: Hexadecanoyl-[acp] + NADP+ <=> trans-Hexadec-2-enoyl-[acp] + NADPH + H+ (R04970, EC 1.3.1.10). Catalysed by enoyl-[acyl-carrier protein] reductase I: XH91_00305, XH91_10170, XH91_25725.

[beta-Oxidation (module M00087, complete in this genome)]
(1) Palmitoyl-CoA <=> trans-Hexadec-2-enoyl-CoA. Palmitoyl-CoA + FAD <=> trans-Hexadec-2-enoyl-CoA + FADH2 (R01279, EC 1.3.8.7, 1.3.99.-). Catalysed by acyl-CoA dehydrogenase: XH91_04130, XH91_04195, XH91_07590, XH91_08175, XH91_14280, XH91_22245, XH91_24445, XH91_24485, XH91_28920, XH91_29065, XH91_33485, XH91_33615; acyl-CoA dehydrogenase: fadE (XH91_26960).
(2) trans-Hexadec-2-enoyl-CoA <=> (S)-3-Hydroxyhexadecanoyl-CoA. (S)-3-Hydroxyhexadecanoyl-CoA <=> trans-Hexadec-2-enoyl-CoA + H2O (R04738, EC 4.2.1.17). Catalysed by enoyl-CoA hydratase: XH91_23975; 3-hydroxyacyl-CoA dehydrogenase / enoyl-CoA hydratase / 3-hydroxybutyryl-CoA epimerase: XH91_26950, XH91_32500.
(3) (S)-3-Hydroxyhexadecanoyl-CoA <=> 3-Oxopalmitoyl-CoA. (S)-3-Hydroxyhexadecanoyl-CoA + NAD+ <=> 3-Oxopalmitoyl-CoA + NADH + H+ (R04737, EC 1.1.1.35). Catalysed by 3-hydroxyacyl-CoA dehydrogenase / enoyl-CoA hydratase / 3-hydroxybutyryl-CoA epimerase: XH91_26950, XH91_32500; 3-hydroxyacyl-CoA dehydrogenase: XH91_05850.
(4) 3-Oxopalmitoyl-CoA <=> Tetradecanoyl-CoA + Acetyl-CoA. Tetradecanoyl-CoA + Acetyl-CoA <=> CoA + 3-Oxopalmitoyl-CoA (R03991, EC 2.3.1.16). Catalysed by acetyl-CoA acyltransferase: XH91_05860, XH91_29645, XH91_31235.
(5) Tetradecanoyl-CoA <=> trans-Tetradec-2-enoyl-CoA. Tetradecanoyl-CoA + FAD <=> trans-Tetradec-2-enoyl-CoA + FADH2 (R03990, EC 1.3.8.7, 1.3.99.-). Catalysed by acyl-CoA dehydrogenase: XH91_04130, XH91_04195, XH91_07590, XH91_08175, XH91_14280, XH91_22245, XH91_24445, XH91_24485, XH91_28920, XH91_29065, XH91_33485, XH91_33615; acyl-CoA dehydrogenase: fadE.
(6) trans-Tetradec-2-enoyl-CoA <=> (S)-3-Hydroxytetradecanoyl-CoA. (S)-3-Hydroxytetradecanoyl-CoA <=> trans-Tetradec-2-enoyl-CoA + H2O (R04740, EC 4.2.1.17). Catalysed by enoyl-CoA hydratase: XH91_23975; 3-hydroxyacyl-CoA dehydrogenase / enoyl-CoA hydratase / 3-hydroxybutyryl-CoA epimerase: XH91_26950, XH91_32500.
(7) (S)-3-Hydroxytetradecanoyl-CoA <=> 3-Oxotetradecanoyl-CoA. (S)-3-Hydroxytetradecanoyl-CoA + NAD+ <=> 3-Oxotetradecanoyl-CoA + NADH (R04739, EC 1.1.1.35). Catalysed by 3-hydroxyacyl-CoA dehydrogenase / enoyl-CoA hydratase / 3-hydroxybutyryl-CoA epimerase: XH91_26950, XH91_32500; 3-hydroxyacyl-CoA dehydrogenase: XH91_05850.
(8) 3-Oxotetradecanoyl-CoA <=> Lauroyl-CoA + Acetyl-CoA. Lauroyl-CoA + Acetyl-CoA <=> CoA + 3-Oxotetradecanoyl-CoA (R03858, EC 2.3.1.16). Catalysed by acetyl-CoA acyltransferase: XH91_05860, XH91_29645, XH91_31235.
(9) Lauroyl-CoA <=> 2-trans-Dodecenoyl-CoA. Lauroyl-CoA + FAD <=> 2-trans-Dodecenoyl-CoA + FADH2 (R03857, EC 1.3.8.7, 1.3.99.-). Catalysed by acyl-CoA dehydrogenase: XH91_04130, XH91_04195, XH91_07590, XH91_08175, XH91_14280, XH91_22245, XH91_24445, XH91_24485, XH91_28920, XH91_29065, XH91_33485, XH91_33615; acyl-CoA dehydrogenase: fadE.
(10) 2-trans-Dodecenoyl-CoA <=> (S)-3-Hydroxydodecanoyl-CoA. (S)-3-Hydroxydodecanoyl-CoA <=> 2-trans-Dodecenoyl-CoA + H2O (R04170, EC 4.2.1.17). Catalysed by enoyl-CoA hydratase: XH91_23975; 3-hydroxyacyl-CoA dehydrogenase / enoyl-CoA hydratase / 3-hydroxybutyryl-CoA epimerase: XH91_26950, XH91_32500.
(11) (S)-3-Hydroxydodecanoyl-CoA <=> 3-Oxododecanoyl-CoA. (S)-3-Hydroxydodecanoyl-CoA + NAD+ <=> 3-Oxododecanoyl-CoA + NADH + H+ (R04741, EC 1.1.1.35). Catalysed by 3-hydroxyacyl-CoA dehydrogenase / enoyl-CoA hydratase / 3-hydroxybutyryl-CoA epimerase: XH91_26950, XH91_32500; 3-hydroxyacyl-CoA dehydrogenase: XH91_05850.
(12) 3-Oxododecanoyl-CoA <=> Decanoyl-CoA + Acetyl-CoA. Decanoyl-CoA + Acetyl-CoA <=> CoA + 3-Oxododecanoyl-CoA (R04742, EC 2.3.1.16). Catalysed by acetyl-CoA acyltransferase: XH91_05860, XH91_29645, XH91_31235.
(13) Decanoyl-CoA <=> trans-Dec-2-enoyl-CoA. Decanoyl-CoA + FAD <=> trans-Dec-2-enoyl-CoA + FADH2 (R04754, EC 1.3.8.7, 1.3.99.-). Catalysed by acyl-CoA dehydrogenase: XH91_04130, XH91_04195, XH91_07590, XH91_08175, XH91_14280, XH91_22245, XH91_24445, XH91_24485, XH91_28920, XH91_29065, XH91_33485, XH91_33615; acyl-CoA dehydrogenase: fadE.
(14) trans-Dec-2-enoyl-CoA <=> (S)-Hydroxydecanoyl-CoA. (S)-Hydroxydecanoyl-CoA <=> trans-Dec-2-enoyl-CoA + H2O (R04744, EC 4.2.1.17). Catalysed by enoyl-CoA hydratase: XH91_23975; 3-hydroxyacyl-CoA dehydrogenase / enoyl-CoA hydratase / 3-hydroxybutyryl-CoA epimerase: XH91_26950, XH91_32500.
(15) (S)-Hydroxydecanoyl-CoA <=> 3-Oxodecanoyl-CoA. (S)-Hydroxydecanoyl-CoA + NAD+ <=> 3-Oxodecanoyl-CoA + NADH + H+ (R04743, EC 1.1.1.35). Catalysed by 3-hydroxyacyl-CoA dehydrogenase: XH91_05850.
(16) 3-Oxodecanoyl-CoA <=> Octanoyl-CoA + Acetyl-CoA. Octanoyl-CoA + Acetyl-CoA <=> CoA + 3-Oxodecanoyl-CoA (R03778, EC 2.3.1.16). Catalysed by acetyl-CoA acyltransferase: XH91_05860, XH91_29645, XH91_31235.
(17) Octanoyl-CoA <=> trans-Oct-2-enoyl-CoA. Octanoyl-CoA + FAD <=> trans-Oct-2-enoyl-CoA + FADH2 (R03777, EC 1.3.8.7, 1.3.99.-). Catalysed by acyl-CoA dehydrogenase: XH91_04130, XH91_04195, XH91_07590, XH91_08175, XH91_14280, XH91_22245, XH91_24445, XH91_24485, XH91_28920, XH91_29065, XH91_33485, XH91_33615; acyl-CoA dehydrogenase: fadE.
(18) trans-Oct-2-enoyl-CoA <=> (S)-3-Hydroxyoctanoyl-CoA. (S)-3-Hydroxyoctanoyl-CoA <=> trans-Oct-2-enoyl-CoA + H2O (R04746, EC 4.2.1.17). Catalysed by enoyl-CoA hydratase: XH91_23975; 3-hydroxyacyl-CoA dehydrogenase / enoyl-CoA hydratase / 3-hydroxybutyryl-CoA epimerase: XH91_26950, XH91_32500.
(19) (S)-3-Hydroxyoctanoyl-CoA <=> 3-Oxooctanoyl-CoA. (S)-3-Hydroxyoctanoyl-CoA + NAD+ <=> 3-Oxooctanoyl-CoA + NADH + H+ (R04745, EC 1.1.1.35). Catalysed by 3-hydroxyacyl-CoA dehydrogenase / enoyl-CoA hydratase / 3-hydroxybutyryl-CoA epimerase: XH91_26950, XH91_32500; 3-hydroxyacyl-CoA dehydrogenase: XH91_05850.
(20) 3-Oxooctanoyl-CoA <=> Hexanoyl-CoA + Acetyl-CoA. Hexanoyl-CoA + Acetyl-CoA <=> CoA + 3-Oxooctanoyl-CoA (R04747, EC 2.3.1.16). Catalysed by acetyl-CoA acyltransferase: XH91_05860, XH91_29645, XH91_31235.
(21) Hexanoyl-CoA <=> trans-Hex-2-enoyl-CoA. Hexanoyl-CoA + FAD <=> trans-Hex-2-enoyl-CoA + FADH2 (R04751, EC 1.3.8.7, 1.3.99.-). Catalysed by acyl-CoA dehydrogenase: XH91_04130, XH91_04195, XH91_07590, XH91_08175, XH91_14280, XH91_22245, XH91_24445, XH91_24485, XH91_28920, XH91_29065, XH91_33485, XH91_33615; acyl-CoA dehydrogenase: fadE.
(22) trans-Hex-2-enoyl-CoA <=> (S)-Hydroxyhexanoyl-CoA. (S)-Hydroxyhexanoyl-CoA <=> trans-Hex-2-enoyl-CoA + H2O (R04749, EC 4.2.1.17). Catalysed by enoyl-CoA hydratase: XH91_23975; 3-hydroxyacyl-CoA dehydrogenase / enoyl-CoA hydratase / 3-hydroxybutyryl-CoA epimerase: XH91_26950, XH91_32500.
(23) (S)-Hydroxyhexanoyl-CoA <=> 3-Oxohexanoyl-CoA. (S)-Hydroxyhexanoyl-CoA + NAD+ <=> 3-Oxohexanoyl-CoA + NADH + H+ (R04748, EC 1.1.1.35). Catalysed by 3-hydroxyacyl-CoA dehydrogenase / enoyl-CoA hydratase / 3-hydroxybutyryl-CoA epimerase: XH91_26950, XH91_32500; 3-hydroxyacyl-CoA dehydrogenase: XH91_05850.
(24) 3-Oxohexanoyl-CoA <=> Butanoyl-CoA + Acetyl-CoA. Acetyl-CoA + Butanoyl-CoA <=> CoA + 3-Oxohexanoyl-CoA (R01177, EC 2.3.1.16, 2.3.1.9). Catalysed by acetyl-CoA C-acetyltransferase: XH91_03680, XH91_05860, XH91_10610, XH91_14840, XH91_20865, XH91_20940, XH91_24510, XH91_26955, XH91_29645, XH91_31235, XH91_32505.
(25) Butanoyl-CoA <=> Crotonoyl-CoA. Butanoyl-CoA + FAD <=> FADH2 + Crotonoyl-CoA (R01175, EC 1.3.8.7, 1.3.99.-). Catalysed by acyl-CoA dehydrogenase: XH91_04130, XH91_04195, XH91_07590, XH91_08175, XH91_14280, XH91_22245, XH91_24445, XH91_24485, XH91_28920, XH91_29065, XH91_33485, XH91_33615; acyl-CoA dehydrogenase: fadE.
(26) Crotonoyl-CoA <=> (S)-3-Hydroxybutanoyl-CoA. (S)-3-Hydroxybutanoyl-CoA <=> Crotonoyl-CoA + H2O (R03026, EC 4.2.1.150, 4.2.1.17). Catalysed by enoyl-CoA hydratase: XH91_23975; short-chain-enoyl-CoA hydratase: XH91_18390; 3-hydroxyacyl-CoA dehydrogenase / enoyl-CoA hydratase / 3-hydroxybutyryl-CoA epimerase: XH91_26950, XH91_32500.
(27) (S)-3-Hydroxybutanoyl-CoA <=> Acetoacetyl-CoA. (S)-3-Hydroxybutanoyl-CoA + NAD+ <=> Acetoacetyl-CoA + NADH + H+ (R01975, EC 1.1.1.35). Catalysed by 3-hydroxyacyl-CoA dehydrogenase / enoyl-CoA hydratase / 3-hydroxybutyryl-CoA epimerase: XH91_26950, XH91_32500; 3-hydroxyacyl-CoA dehydrogenase: XH91_05850.
(28) Acetoacetyl-CoA <=> Acetyl-CoA. 2 Acetyl-CoA <=> CoA + Acetoacetyl-CoA (R00238, EC 2.3.1.16, 2.3.1.9). Catalysed by acetyl-CoA C-acetyltransferase: XH91_03680, XH91_05860, XH91_10610, XH91_14840, XH91_20865, XH91_20940, XH91_24510, XH91_26955, XH91_29645, XH91_31235, XH91_32505.

[Reductive pentose phosphate cycle (Calvin cycle) (module M00165, complete in this genome)]
(1) CO2 + D-Ribulose 1,5-bisphosphate <=> 3-Phospho-D-glycerate. D-Ribulose 1,5-bisphosphate + CO2 + H2O <=> 2 3-Phospho-D-glycerate (R00024, EC 4.1.1.39). Catalysed by ribulose-bisphosphate carboxylase large chain: rbcL (XH91_26090), XH91_37745; ribulose-bisphosphate carboxylase small chain: XH91_26085, XH91_37750.
(2) 3-Phospho-D-glycerate <=> 3-Phospho-D-glyceroyl phosphate. ATP + 3-Phospho-D-glycerate <=> ADP + 3-Phospho-D-glyceroyl phosphate (R01512, EC 2.7.2.3). Catalysed by phosphoglycerate kinase: pgk (XH91_06485).
(3) 3-Phospho-D-glyceroyl phosphate <=> D-Glyceraldehyde 3-phosphate. D-Glyceraldehyde 3-phosphate + Orthophosphate + NAD+ <=> 3-Phospho-D-glyceroyl phosphate + NADH + H+ (R01061, EC 1.2.1.12). Catalysed by glyceraldehyde 3-phosphate dehydrogenase (phosphorylating): gap (XH91_06490).
(4) D-Glyceraldehyde 3-phosphate <=> Glycerone phosphate (R01015, EC 5.3.1.1). Catalysed by triosephosphate isomerase (TIM): XH91_16835.
(5) D-Glyceraldehyde 3-phosphate + Glycerone phosphate <=> D-Fructose 1,6-bisphosphate. D-Fructose 1,6-bisphosphate <=> Glycerone phosphate + D-Glyceraldehyde 3-phosphate (R01068, EC 4.1.2.13). Catalysed by fructose-bisphosphate aldolase, class I: XH91_06475; fructose-bisphosphate aldolase, class II: XH91_06480, XH91_26095.
(6) D-Fructose 1,6-bisphosphate <=> D-Fructose 6-phosphate. D-Fructose 1,6-bisphosphate + H2O <=> D-Fructose 6-phosphate + Orthophosphate (R00762, EC 3.1.3.11). Catalysed by fructose-1,6-bisphosphatase I: XH91_26110, XH91_37730; fructose-1,6-bisphosphatase II / sedoheptulose-1,7-bisphosphatase: glpX (XH91_19170).
(7) D-Fructose 6-phosphate + D-Glyceraldehyde 3-phosphate <=> D-Erythrose 4-phosphate + D-Xylulose 5-phosphate (R01067, EC 2.2.1.1). Catalysed by transketolase: tkt (XH91_06495), XH91_14400, XH91_14405, tkt (XH91_26100), tkt (XH91_37740), XH91_37855, XH91_37860.
(8) D-Erythrose 4-phosphate + Glycerone phosphate <=> Sedoheptulose 1,7-bisphosphate. Sedoheptulose 1,7-bisphosphate <=> Glycerone phosphate + D-Erythrose 4-phosphate (R01829, EC 4.1.2.13). Catalysed by fructose-bisphosphate aldolase, class I: XH91_06475; fructose-bisphosphate aldolase, class II: XH91_06480, XH91_26095.
(9) From the product of step 7: D-Erythrose 4-phosphate + D-Fructose 6-phosphate <=> Sedoheptulose 7-phosphate + D-Glyceraldehyde 3-phosphate. Sedoheptulose 7-phosphate + D-Glyceraldehyde 3-phosphate <=> D-Erythrose 4-phosphate + D-Fructose 6-phosphate (R08575, EC 2.2.1.2). Catalysed by transaldolase / glucose-6-phosphate isomerase: XH91_08330.
(10) From the product of step 8: Sedoheptulose 1,7-bisphosphate <=> Sedoheptulose 7-phosphate. Sedoheptulose 1,7-bisphosphate + H2O <=> Sedoheptulose 7-phosphate + Orthophosphate (R01845, EC 3.1.3.11, 3.1.3.37). Catalysed by fructose-1,6-bisphosphatase II / sedoheptulose-1,7-bisphosphatase: glpX.
(11) Sedoheptulose 7-phosphate + D-Glyceraldehyde 3-phosphate <=> D-Ribose 5-phosphate + D-Xylulose 5-phosphate (R01641, EC 2.2.1.1). Catalysed by transketolase: tkt, XH91_14400, XH91_14405, XH91_37855, XH91_37860.
(12) D-Ribose 5-phosphate <=> D-Ribulose 5-phosphate (R01056, EC 5.3.1.6). Catalysed by ribose 5-phosphate isomerase A: XH91_21755; ribose 5-phosphate isomerase B: rpiB (XH91_32695).
(13) From the product of step 11: D-Xylulose 5-phosphate <=> D-Ribulose 5-phosphate. D-Ribulose 5-phosphate <=> D-Xylulose 5-phosphate (R01529, EC 5.1.3.1). Catalysed by ribulose-phosphate 3-epimerase: XH91_13010, XH91_26075, XH91_37760.
(14) D-Ribulose 5-phosphate <=> D-Ribulose 1,5-bisphosphate. ATP + D-Ribulose 5-phosphate <=> ADP + D-Ribulose 1,5-bisphosphate (R01523, EC 2.7.1.19). Catalysed by phosphoribulokinase: XH91_26105, XH91_37735.

[Citrate cycle (TCA cycle, Krebs cycle) (module M00009, complete in this genome)]
(1) Acetyl-CoA + Oxaloacetate <=> Citrate. Citrate + CoA <=> Acetyl-CoA + H2O + Oxaloacetate (R00351, EC 2.3.3.1). Catalysed by citrate synthase: XH91_03915, XH91_03920, gltA (XH91_16735).
(2) Citrate <=> Isocitrate. Citrate <=> cis-Aconitate + H2O (R01325, EC 4.2.1.3). Catalysed by aconitate hydratase: acnA (XH91_02250). Then: Isocitrate <=> cis-Aconitate + H2O (R01900, EC 4.2.1.3). Catalysed by aconitate hydratase: acnA. Alternatively: Citrate <=> Isocitrate (R01324, EC 4.2.1.3). Catalysed by aconitate hydratase: acnA.
(3) Isocitrate <=> 2-Oxoglutarate. Isocitrate + NADP+ <=> Oxalosuccinate + NADPH + H+ (R01899, EC 1.1.1.42). Catalysed by isocitrate dehydrogenase: XH91_12725. Then: Oxalosuccinate <=> 2-Oxoglutarate + CO2 (R00268, EC 1.1.1.42). Catalysed by isocitrate dehydrogenase: XH91_12725. Alternatively: Isocitrate + NADP+ <=> 2-Oxoglutarate + CO2 + NADPH + H+ (R00267, EC 1.1.1.42). Catalysed by isocitrate dehydrogenase: XH91_12725.
(4) 2-Oxoglutarate + Enzyme N6-(lipoyl)lysine => [Dihydrolipoyllysine-residue succinyltransferase] S-succinyldihydrolipoyllysine. 2-Oxoglutarate + Thiamin diphosphate <=> 3-Carboxy-1-hydroxypropyl-ThPP + CO2 (R00621, EC 1.2.4.2). Catalysed by 2-oxoglutarate dehydrogenase E1 component: sucA (XH91_02335). Then: 3-Carboxy-1-hydroxypropyl-ThPP + Enzyme N6-(lipoyl)lysine <=> [Dihydrolipoyllysine-residue succinyltransferase] S-succinyldihydrolipoyllysine + Thiamin diphosphate (R03316, EC 1.2.4.2). Catalysed by 2-oxoglutarate dehydrogenase E1 component: sucA. Alternatively: 2-Oxoglutarate + Enzyme N6-(lipoyl)lysine <=> [Dihydrolipoyllysine-residue succinyltransferase] S-succinyldihydrolipoyllysine + CO2 (R01700, EC 1.2.4.2). Catalysed by 2-oxoglutarate dehydrogenase E1 component: sucA.
(5) [Dihydrolipoyllysine-residue succinyltransferase] S-succinyldihydrolipoyllysine => Succinyl-CoA + Enzyme N6-(dihydrolipoyl)lysine. Succinyl-CoA + Enzyme N6-(dihydrolipoyl)lysine <=> CoA + [Dihydrolipoyllysine-residue succinyltransferase] S-succinyldihydrolipoyllysine (R02570, EC 2.3.1.61). Catalysed by 2-oxoglutarate dehydrogenase E2 component (dihydrolipoamide succinyltransferase): XH91_02340.
(6) Enzyme N6-(dihydrolipoyl)lysine <=> Enzyme N6-(lipoyl)lysine. Enzyme N6-(dihydrolipoyl)lysine + NAD+ <=> Enzyme N6-(lipoyl)lysine + NADH + H+ (R07618, EC 1.8.1.4). Catalysed by dihydrolipoyl dehydrogenase: XH91_02350, lpdA (XH91_16950).
  Alternative to steps 4-5: 2-Oxoglutarate <=> Succinyl-CoA. 2 Reduced ferredoxin + Succinyl-CoA + CO2 + 2 H+ <=> 2 Oxidized ferredoxin + 2-Oxoglutarate + CoA (R01197, EC 1.2.7.11, 1.2.7.3). Catalysed by 2-oxoglutarate/2-oxoacid ferredoxin oxidoreductase subunit alpha: XH91_08395; 2-oxoglutarate/2-oxoacid ferredoxin oxidoreductase subunit beta: XH91_08390.
(7) Succinyl-CoA <=> Succinate. ATP + Succinate + CoA <=> ADP + Orthophosphate + Succinyl-CoA (R00405, EC 6.2.1.5). Catalysed by succinyl-CoA synthetase alpha subunit: XH91_02330; succinyl-CoA synthetase beta subunit: XH91_02320.
(8) Succinate <=> Fumarate. Quinone + Succinate <=> Hydroquinone + Fumarate (R02164, EC 1.3.5.1). Catalysed by succinate dehydrogenase flavoprotein subunit: XH91_01985; succinate dehydrogenase iron-sulfur subunit: XH91_01980; succinate dehydrogenase cytochrome b subunit: sdhC (XH91_01995); succinate dehydrogenase membrane anchor subunit: sdhD (XH91_01990).
(9) Fumarate <=> (S)-Malate. (S)-Malate <=> Fumarate + H2O (R01082, EC 4.2.1.2). Catalysed by fumarate hydratase, class I: XH91_12480; fumarate hydratase, class II: fumC (XH91_09525).
(10) (S)-Malate <=> Oxaloacetate. (S)-Malate + NAD+ <=> Oxaloacetate + NADH + H+ (R00342, EC 1.1.1.37). Catalysed by malate dehydrogenase: mdh (XH91_02315).

[Tetrahydrofolate biosynthesis, GTP => THF (module M00126, complete in this genome)]
(1) GTP <=> Formamidopyrimidine nucleoside triphosphate. GTP + H2O <=> Formamidopyrimidine nucleoside triphosphate (R00428, EC 3.5.4.16). Catalysed by GTP cyclohydrolase IA: folE (XH91_02925), folE (XH91_13800).
(2) Formamidopyrimidine nucleoside triphosphate <=> 2,5-Diaminopyrimidine nucleoside triphosphate. Formamidopyrimidine nucleoside triphosphate + H2O <=> 2,5-Diaminopyrimidine nucleoside triphosphate + Formate (R05046, EC 3.5.4.16). Catalysed by GTP cyclohydrolase IA: folE.
(3) 2,5-Diaminopyrimidine nucleoside triphosphate <=> 2,5-Diamino-6-(5'-triphosphoryl-3',4'-trihydroxy-2'-oxopentyl)-amino-4-oxopyrimidine (R05048, EC 3.5.4.16). Catalysed by GTP cyclohydrolase IA: folE.
(4) 2,5-Diamino-6-(5'-triphosphoryl-3',4'-trihydroxy-2'-oxopentyl)-amino-4-oxopyrimidine <=> 7,8-Dihydroneopterin 3'-triphosphate. 7,8-Dihydroneopterin 3'-triphosphate + H2O <=> 2,5-Diamino-6-(5'-triphosphoryl-3',4'-trihydroxy-2'-oxopentyl)-amino-4-oxopyrimidine (R04639, EC 3.5.4.16). Catalysed by GTP cyclohydrolase IA: folE.
(5) 7,8-Dihydroneopterin 3'-triphosphate <=> Dihydroneopterin phosphate. Reaction R04638.
(6) Dihydroneopterin phosphate <=> 7,8-Dihydroneopterin. Reaction R04621.
  Alternative to steps 5-6: 7,8-Dihydroneopterin 3'-triphosphate <=> 7,8-Dihydroneopterin. 7,8-Dihydroneopterin 3'-triphosphate + 3 H2O <=> 7,8-Dihydroneopterin + 3 Orthophosphate (R04620, EC 3.1.3.1). Catalysed by alkaline phosphatase D: XH91_01895, XH91_25885.
(7) 7,8-Dihydroneopterin <=> 6-(Hydroxymethyl)-7,8-dihydropterin. 7,8-Dihydroneopterin <=> Glycolaldehyde + 6-(Hydroxymethyl)-7,8-dihydropterin (R03504, EC 4.1.2.25). Catalysed by 7,8-dihydroneopterin aldolase/epimerase/oxygenase: folB (XH91_23880).
